O-Antigen repeat unit biosynthesis - Brucella suis bv. 2 Bs143CITA
KEGG pathway bsui00542
Organism: Brucella suis bv. 2 Bs143CITA (Prokaryotes > Bacteria > Alphaproteobacteria > Brucella)
Derived from the reference map by orthology, which does not show that the pathway is active here.
Class: Metabolism > Glycan biosynthesis and metabolism

O-antigen is a repetitive glycan polymer synthesized as the most variable part in the lipopolysaccharide (LPS) biosynthesis (map00541). Structural diversity of O-antigen repeat units results from genetic diversity as summarized here for completely sequenced Escherichia coli genomes, many of which are for pathogenic strains.

Genes
  BSSP1_II0385: Undecaprenyl-phosphate N-acetylglucosaminyl 1-phosphate transferase [K02851; EC 2.7.8.33, 2.7.8.35]
